Alternate Carbon and Nitrogen source, Amines and Polyamines Metabolism in an organism or community that the file does not name
Subsystem of SRR9274829.asm1 (Gibbons-Lab/2021_microbiome_course_data), a genome-scale metabolic model of an organism or community that the file does not name. It holds 11 reactions and 1 gene.
The model file names no subsystems; reactions are grouped by the subsystem or pathway that their identifiers have in BiGG, VMH, KEGG or MetaCyc, so a group may be only a fragment of its pathway.

1. Betaine-aldehyde dehydrogenase, EC 1.2.1.8
   Betaine aldehyde + H2O + NADP+ → Glycine betaine + 2 H+ + NADPH  (cytosol)
   Rhea 30067, 30068; KEGG R02566; MetaNetX MNXR96238

2. Creatinase
   Creatine cytosol + H2O → Sarcosine + Urea  (cytosol)

3. Sarcosine oxidase  tetrahydrofolate dependent
   O2 + Sarcosine + 5,6,7,8-Tetrahydrofolate → Glycine + Hydrogen peroxide + 5,10-Methylenetetrahydrofolate  (cytosol)

4. Carnitine 3 dehydrogenase
   L-Carnitine + NAD+ → 3 dehydrocarnitine + H+ + NADH  (cytosol)

5. 3 oxoacid CoA transferase  Succinyl CoA dehydrocarnitine
   3 dehydrocarnitine + Succinyl-CoA → 3 dehydrocarnitine coenzyme A + Succinate  (cytosol)

6. Glycine betaine CoA C acetyltransferase
   CoA + 3 dehydrocarnitine coenzyme A ⇌ Acetyl-CoA + Glycine betaine coenzyme A  (cytosol)

7. Glycine betaine CoA thioesterase
   Glycine betaine coenzyme A + H2O → CoA + Glycine betaine + H+  (cytosol)

8. Creatinine iminohydrolase
   Creatinine + H2O + H+ → N Methylhydantoin + Ammonium  (cytosol)
   Genes: k141_19_59

9. N methylhydantoinase  ATP hydrolysing
   ATP + 2 H2O + N Methylhydantoin → N Carbamoylsarcosine + ADP + 2 H+ + Phosphate  (cytosol)

10. N carbamoylsarcosine amidohydrolase
   N Carbamoylsarcosine + H2O + 2 H+ → CO2 + Ammonium + Sarcosine  (cytosol)

11. Gamma glutamyl gamma aminobutyric acid dehydrogenase
   Gamma-glutamyl-gamma-butyraldehyde + H2O + NAD+ ⇌ Gamma-glutamyl-gamma aminobutyric acid + 2 H+ + NADH  (cytosol)